Pathway: 2-Oxocarboxylic acid metabolism - Effusibacillus dendaii
KEGG pathway eff01210
Organism: Effusibacillus dendaii (Prokaryotes > Bacteria > Bacilli > Effusibacillus)
The steps and any description are KEGG's general ones. This genome's genes are matched to them by orthology.
Class: Pathway map

Valine/isoleucine biosynthesis, pyruvate => valine / 2-oxobutanoate => isoleucine (module M00019, complete in this genome)
1) Pyruvate => (S)-2-Acetolactate. (S)-2-Acetolactate + CO2 <=> 2 Pyruvate (R00226, EC 2.2.1.6). Catalysed by acetolactate synthase I/II/III large subunit: skT53_18770, ilvB (skT53_30960), skT53_32140; acetolactate synthase I/III small subunit: ilvH (skT53_30970).
2) (S)-2-Acetolactate <=> 3-Hydroxy-3-methyl-2-oxobutanoic acid (R05071, EC 1.1.1.86). Catalysed by ketol-acid reductoisomerase: ilvC2 (skT53_30980).
3) 3-Hydroxy-3-methyl-2-oxobutanoic acid => (R)-2,3-Dihydroxy-3-methylbutanoate. (R)-2,3-Dihydroxy-3-methylbutanoate + NADP+ <=> 3-Hydroxy-3-methyl-2-oxobutanoic acid + NADPH + H+ (R04440, EC 1.1.1.86). Catalysed by ketol-acid reductoisomerase: ilvC2.
Alternative to steps 2-3: (S)-2-Acetolactate => (R)-2,3-Dihydroxy-3-methylbutanoate. (R)-2,3-Dihydroxy-3-methylbutanoate + NADP+ <=> (S)-2-Acetolactate + NADPH + H+ (R04439, EC 1.1.1.86). Catalysed by ketol-acid reductoisomerase: ilvC2.
4) (R)-2,3-Dihydroxy-3-methylbutanoate => 3-Methyl-2-oxobutanoic acid. (R)-2,3-Dihydroxy-3-methylbutanoate <=> 3-Methyl-2-oxobutanoic acid + H2O (R04441, EC 4.2.1.9). Catalysed by dihydroxy-acid dehydratase: ilvD_1 (skT53_25820), ilvD_2 (skT53_30900).
5) 3-Methyl-2-oxobutanoic acid <=> L-Valine. L-Valine + 2-Oxoglutarate <=> 3-Methyl-2-oxobutanoic acid + L-Glutamate (R01214, EC 2.6.1.42). Catalysed by branched-chain amino acid aminotransferase: ilvE (skT53_30950).
6) New starting compound: 2-Oxobutanoate => (S)-2-Aceto-2-hydroxybutanoate. Pyruvate + 2-Oxobutanoate <=> (S)-2-Aceto-2-hydroxybutanoate + CO2 (R08648, EC 2.2.1.6). Catalysed by acetolactate synthase I/II/III large subunit: skT53_18770, ilvB, skT53_32140; acetolactate synthase I/III small subunit: ilvH.
7) (S)-2-Aceto-2-hydroxybutanoate <=> (R)-3-Hydroxy-3-methyl-2-oxopentanoate (R05069, EC 1.1.1.86). Catalysed by ketol-acid reductoisomerase: ilvC2.
8) (R)-3-Hydroxy-3-methyl-2-oxopentanoate => (R)-2,3-Dihydroxy-3-methylpentanoate. (R)-2,3-Dihydroxy-3-methylpentanoate + NADP+ <=> (R)-3-Hydroxy-3-methyl-2-oxopentanoate + NADPH + H+ (R05068, EC 1.1.1.86). Catalysed by ketol-acid reductoisomerase: ilvC2.
9) (R)-2,3-Dihydroxy-3-methylpentanoate => (S)-3-Methyl-2-oxopentanoic acid. (R)-2,3-Dihydroxy-3-methylpentanoate <=> (S)-3-Methyl-2-oxopentanoic acid + H2O (R05070, EC 4.2.1.9). Catalysed by dihydroxy-acid dehydratase: ilvD_1, ilvD_2.
10) (S)-3-Methyl-2-oxopentanoic acid <=> L-Isoleucine. L-Isoleucine + 2-Oxoglutarate <=> (S)-3-Methyl-2-oxopentanoic acid + L-Glutamate (R02199, EC 2.6.1.42). Catalysed by branched-chain amino acid aminotransferase: ilvE.

Citrate cycle, first carbon oxidation, oxaloacetate => 2-oxoglutarate (module M00010, complete in this genome)
1) Oxaloacetate + Acetyl-CoA => Citrate. Citrate + CoA <=> Acetyl-CoA + H2O + Oxaloacetate (R00351, EC 2.3.3.1, 2.3.3.5). Catalysed by citrate synthase: citZ (skT53_30420).
2) Citrate => Isocitrate. Citrate <=> cis-Aconitate + H2O (R01325, EC 4.2.1.3). Catalysed by aconitate hydratase: citB (skT53_29910). Then: Isocitrate <=> cis-Aconitate + H2O (R01900, EC 4.2.1.3). Catalysed by aconitate hydratase: citB. Alternatively: Citrate <=> Isocitrate (R01324, EC 4.2.1.3). Catalysed by aconitate hydratase: citB.
3) Isocitrate => 2-Oxoglutarate. Isocitrate + NADP+ <=> Oxalosuccinate + NADPH + H+ (R01899, EC 1.1.1.42). Catalysed by isocitrate dehydrogenase: icd (skT53_30110). Then: Oxalosuccinate <=> 2-Oxoglutarate + CO2 (R00268, EC 1.1.1.42). Catalysed by isocitrate dehydrogenase: icd. Alternatively: Isocitrate + NADP+ <=> 2-Oxoglutarate + CO2 + NADPH + H+ (R00267, EC 1.1.1.42). Catalysed by isocitrate dehydrogenase: icd. Alternatively: Isocitrate + NAD+ <=> 2-Oxoglutarate + CO2 + NADH + H+ (R00709, EC 1.1.1.41). Catalysed by isocitrate dehydrogenase (NAD+): skT53_19530.

Ornithine biosynthesis, glutamate => ornithine (module M00028, complete in this genome)
1) L-Glutamate => N-Acetyl-L-glutamate. Acetyl-CoA + L-Glutamate <=> CoA + N-Acetyl-L-glutamate (R00259, EC 2.3.1.1). Catalysed by amino-acid N-acetyltransferase: skT53_28870; glutamate N-acetyltransferase / amino-acid N-acetyltransferase: argJ (skT53_28830).
2) N-Acetyl-L-glutamate => N-Acetyl-L-glutamate 5-phosphate. ATP + N-Acetyl-L-glutamate <=> ADP + N-Acetyl-L-glutamate 5-phosphate (R02649, EC 2.7.2.8). Catalysed by acetylglutamate kinase: skT53_28840.
3) N-Acetyl-L-glutamate 5-phosphate => N-Acetyl-L-glutamate 5-semialdehyde. N-Acetyl-L-glutamate 5-semialdehyde + Orthophosphate + NADP+ <=> N-Acetyl-L-glutamate 5-phosphate + NADPH + H+ (R03443, EC 1.2.1.38). Catalysed by N-acetyl-gamma-glutamyl-phosphate reductase: argC (skT53_28820).
4) N-Acetyl-L-glutamate 5-semialdehyde => N-Acetylornithine. N-Acetylornithine + 2-Oxoglutarate <=> N-Acetyl-L-glutamate 5-semialdehyde + L-Glutamate (R02283, EC 2.6.1.11). Catalysed by acetylornithine/N-succinyldiaminopimelate aminotransferase: argD_1 (skT53_28850).
5) N-Acetylornithine => L-Ornithine. N-Acetylornithine + L-Glutamate <=> L-Ornithine + N-Acetyl-L-glutamate (R02282, EC 2.3.1.35). Catalysed by glutamate N-acetyltransferase / amino-acid N-acetyltransferase: argJ.

Leucine biosynthesis, 2-oxoisovalerate => 2-oxoisocaproate (module M00432, complete in this genome)
1) 3-Methyl-2-oxobutanoic acid + Acetyl-CoA => alpha-Isopropylmalate. alpha-Isopropylmalate + CoA <=> Acetyl-CoA + 3-Methyl-2-oxobutanoic acid + H2O (R01213, EC 2.3.3.13). Catalysed by 2-isopropylmalate synthase: leuA (skT53_30990).
2) alpha-Isopropylmalate => (2R,3S)-3-Isopropylmalate. alpha-Isopropylmalate <=> 2-Isopropylmaleate + H2O (R03968, EC 4.2.1.33). Catalysed by 3-isopropylmalate/(R)-2-methylmalate dehydratase large subunit: leuC_1 (skT53_11360), leuC_2 (skT53_17760); 3-isopropylmalate/(R)-2-methylmalate dehydratase small subunit: skT53_11350, leuD (skT53_17770), skT53_19520. Then: (2R,3S)-3-Isopropylmalate <=> 2-Isopropylmaleate + H2O (R04001, EC 4.2.1.33). Catalysed by 3-isopropylmalate/(R)-2-methylmalate dehydratase large subunit: leuC_1, leuC_2; 3-isopropylmalate/(R)-2-methylmalate dehydratase small subunit: skT53_11350, leuD, skT53_19520.
3) (2R,3S)-3-Isopropylmalate => 4-Methyl-2-oxopentanoate. (2R,3S)-3-Isopropylmalate + NAD+ <=> (2S)-2-Isopropyl-3-oxosuccinate + NADH + H+ (R04426, EC 1.1.1.85). Catalysed by 3-isopropylmalate dehydrogenase: leuB (skT53_31000). Then: 4-Methyl-2-oxopentanoate + CO2 <=> (2S)-2-Isopropyl-3-oxosuccinate (R01652). Non-enzymatic.

Ectoine biosynthesis, aspartate => ectoine (module M00033, complete in this genome)
1) L-Aspartate => 4-Phospho-L-aspartate. ATP + L-Aspartate <=> ADP + 4-Phospho-L-aspartate (R00480, EC 2.7.2.4). Catalysed by aspartate kinase: skT53_03070, skT53_34880.
2) 4-Phospho-L-aspartate => L-Aspartate 4-semialdehyde. L-Aspartate 4-semialdehyde + Orthophosphate + NADP+ <=> 4-Phospho-L-aspartate + NADPH + H+ (R02291, EC 1.2.1.11). Catalysed by aspartate-semialdehyde dehydrogenase: asd (skT53_03060).
3) L-Aspartate 4-semialdehyde => L-2,4-Diaminobutanoate. L-Glutamate + L-Aspartate 4-semialdehyde <=> 2-Oxoglutarate + L-2,4-Diaminobutanoate (R06977, EC 2.6.1.76). Catalysed by diaminobutyrate-2-oxoglutarate transaminase: ectB (skT53_16900).
4) L-2,4-Diaminobutanoate => N(gamma)-Acetyldiaminobutyrate. L-2,4-Diaminobutanoate + Acetyl-CoA <=> N(gamma)-Acetyldiaminobutyrate + CoA (R06978, EC 2.3.1.178). Catalysed by L-2,4-diaminobutyric acid acetyltransferase: ectA (skT53_16910).
5) N(gamma)-Acetyldiaminobutyrate => Ectoine. N(gamma)-Acetyldiaminobutyrate <=> H2O + Ectoine (R06979, EC 4.2.1.108). Catalysed by L-ectoine synthase: ectC (skT53_16890).

Isoleucine biosynthesis, pyruvate => 2-oxobutanoate (module M00535, partly present)
1) Pyruvate => (R)-2-Methylmalate. Reaction R07399. No gene is listed for this step.
2) (R)-2-Methylmalate => 2-Methylmaleate. (R)-2-Methylmalate <=> 2-Methylmaleate + H2O (R03896, EC 4.2.1.35). Catalysed by 3-isopropylmalate/(R)-2-methylmalate dehydratase large subunit: leuC_1, leuC_2; 3-isopropylmalate/(R)-2-methylmalate dehydratase small subunit: skT53_11350, leuD, skT53_19520.
3) 2-Methylmaleate => D-erythro-3-Methylmalate. 2-Methylmaleate + H2O <=> D-erythro-3-Methylmalate (R03898, EC 4.2.1.35). Catalysed by 3-isopropylmalate/(R)-2-methylmalate dehydratase large subunit: leuC_1, leuC_2; 3-isopropylmalate/(R)-2-methylmalate dehydratase small subunit: skT53_11350, leuD, skT53_19520.
4) D-erythro-3-Methylmalate => 2-Oxobutanoate. 2-Oxobutanoate + CO2 + NADH + H+ <=> D-erythro-3-Methylmalate + NAD+ (R00994, EC 1.1.1.85). Catalysed by 3-isopropylmalate dehydrogenase: leuB.

Further reactions
Links 2-Oxoglutarate + L-Phenylalanine and L-Glutamate + Phenylpyruvate. L-Phenylalanine + 2-Oxoglutarate <=> Phenylpyruvate + L-Glutamate (R00694, EC 2.6.1.1). Catalysed by aspartate aminotransferase: skT53_26140.
Links 2-Oxoglutarate + L-Tyrosine and L-Glutamate + 3-(4-Hydroxyphenyl)pyruvate. L-Tyrosine + 2-Oxoglutarate <=> 3-(4-Hydroxyphenyl)pyruvate + L-Glutamate (R00734, EC 2.6.1.1). Catalysed by aspartate aminotransferase: skT53_26140.
2-Oxoglutarate => Succinyl-CoA. 2 Reduced ferredoxin + Succinyl-CoA + CO2 + 2 H+ <=> 2 Oxidized ferredoxin + 2-Oxoglutarate + CoA (R01197, EC 1.2.7.11, 1.2.7.3). Catalysed by 2-oxoglutarate/2-oxoacid ferredoxin oxidoreductase subunit alpha: skT53_14120; 2-oxoglutarate/2-oxoacid ferredoxin oxidoreductase subunit beta: skT53_14130.
2-Oxoglutarate => Succinyl-CoA. 2-Oxoglutarate + CoA + NAD+ <=> Succinyl-CoA + CO2 + NADH + H+ (R08549, EC 1.2.1.105). Catalysed by dihydrolipoyl dehydrogenase: pdhD (skT53_00820), skT53_04560.
2-Oxoadipate => Glutaryl-CoA. 2-Oxoadipate + CoA + NAD+ <=> Glutaryl-CoA + CO2 + NADH + H+ (R01933, EC 1.2.1.-). Catalysed by dihydrolipoyl dehydrogenase: pdhD, skT53_04560.
2-Oxoadipate <=> L-2-Aminoadipate. L-2-Aminoadipate + 2-Oxoglutarate <=> 2-Oxoadipate + L-Glutamate (R01939, EC 2.6.1.39). Catalysed by 2-aminoadipate transaminase: skT53_11730.
Pyruvate => Acetyl-CoA. Pyruvate + CoA + NAD+ <=> Acetyl-CoA + CO2 + NADH + H+ (R00209, EC 1.2.1.104). Catalysed by pyruvate dehydrogenase E1 component subunit alpha: skT53_00790, pdhA (skT53_04530); pyruvate dehydrogenase E1 component subunit beta: pdhB (skT53_00800), skT53_04540; dihydrolipoyl dehydrogenase: pdhD, skT53_04560; pyruvate dehydrogenase E2 component (dihydrolipoyllysine-residue acetyltransferase): pdhC_1 (skT53_00810), pdhC_2 (skT53_04550).
Pyruvate => Acetyl-CoA. 2 Reduced ferredoxin + Acetyl-CoA + CO2 + 2 H+ <=> 2 Oxidized ferredoxin + Pyruvate + CoA (R01196, EC 1.2.7.11). Catalysed by 2-oxoglutarate/2-oxoacid ferredoxin oxidoreductase subunit alpha: skT53_14120; 2-oxoglutarate/2-oxoacid ferredoxin oxidoreductase subunit beta: skT53_14130.
3-Methyl-2-oxobutanoic acid => 2-Methylpropanoyl-CoA. 3-Methyl-2-oxobutanoic acid + CoA + NAD+ <=> 2-Methylpropanoyl-CoA + CO2 + NADH + H+ (R01210, EC 1.2.1.25). Catalysed by dihydrolipoyl dehydrogenase: pdhD, skT53_04560.
2-Oxobutanoate <=> (S)-2-Aminobutanoate. (S)-2-Aminobutanoate + 2-Oxoglutarate <=> 2-Oxobutanoate + L-Glutamate (R10991, EC 2.6.1.42). Catalysed by branched-chain amino acid aminotransferase: ilvE.
(S)-3-Methyl-2-oxopentanoic acid => (S)-2-Methylbutanoyl-CoA. (S)-3-Methyl-2-oxopentanoic acid + CoA + NAD+ <=> (S)-2-Methylbutanoyl-CoA + CO2 + NADH + H+ (R03171, EC 1.2.1.25). Catalysed by dihydrolipoyl dehydrogenase: pdhD, skT53_04560.
Oxaloacetate <=> L-Aspartate. L-Aspartate + 2-Oxoglutarate <=> Oxaloacetate + L-Glutamate (R00355, EC 2.6.1.1). Catalysed by aspartate aminotransferase: skT53_26140.
alpha-Isopropylmalate => (2R,3S)-3-Isopropylmalate. (2R,3S)-3-Isopropylmalate <=> alpha-Isopropylmalate (R10170, EC 4.2.1.33). Catalysed by 3-isopropylmalate/(R)-2-methylmalate dehydratase large subunit: leuC_1, leuC_2; 3-isopropylmalate/(R)-2-methylmalate dehydratase small subunit: skT53_11350, leuD, skT53_19520.
(2R,3S)-3-Isopropylmalate => 4-Methyl-2-oxopentanoate. (2R,3S)-3-Isopropylmalate + NAD+ <=> 4-Methyl-2-oxopentanoate + CO2 + NADH + H+ (R10052, EC 1.1.1.85). Catalysed by 3-isopropylmalate dehydrogenase: leuB.
4-Methyl-2-oxopentanoate <=> L-Leucine. L-Leucine + 2-Oxoglutarate <=> 4-Methyl-2-oxopentanoate + L-Glutamate (R01090, EC 2.6.1.42). Catalysed by branched-chain amino acid aminotransferase: ilvE.
4-Methyl-2-oxopentanoate => 3-Methylbutanoyl-CoA. 4-Methyl-2-oxopentanoate + CoA + NAD+ <=> 3-Methylbutanoyl-CoA + CO2 + NADH + H+ (R01651, EC 1.2.1.25). Catalysed by dihydrolipoyl dehydrogenase: pdhD, skT53_04560.
L-Alanine <=> Pyruvate. L-Alanine + Glyoxylate <=> Pyruvate + Glycine (R00369, EC 2.6.1.44, 2.6.1.-). Catalysed by alanine-glyoxylate transaminase / serine-glyoxylate transaminase / serine-pyruvate transaminase: skT53_08750; 2-aminoadipate transaminase: skT53_11730.
2-(2'-Methylthio)ethylmalic acid <=> 3-(2'-Methylthio)ethylmalic acid (R08620, EC 4.2.1.170). Catalysed by 3-isopropylmalate/(R)-2-methylmalate dehydratase large subunit: leuC_1, leuC_2.
Links 2-Oxo-5-methylthiopentanoic acid and Homomethionine. 2-Oxo-5-methylthiopentanoic acid + L-Amino acid <=> Homomethionine + 2-Oxo acid (R08622, EC 2.6.1.-). Catalysed by branched-chain amino acid aminotransferase: ilvE.
2-(3'-Methylthio)propylmalic acid <=> 3-(3'-Methylthio)propylmalic acid (R08624, EC 4.2.1.170). Catalysed by 3-isopropylmalate/(R)-2-methylmalate dehydratase large subunit: leuC_1, leuC_2.
Links 2-Oxo-6-methylthiohexanoic acid and Dihomomethionine. 2-Oxo-6-methylthiohexanoic acid + L-Amino acid <=> Dihomomethionine + 2-Oxo acid (R08626, EC 2.6.1.-). Catalysed by branched-chain amino acid aminotransferase: ilvE.
2-(4'-Methylthio)butylmalic acid <=> 3-(4'-Methylthio)butylmalic acid (R08628, EC 4.2.1.170). Catalysed by 3-isopropylmalate/(R)-2-methylmalate dehydratase large subunit: leuC_1, leuC_2.
2-(5'-Methylthio)pentylmalic acid <=> 3-(5'-Methylthio)pentylmalic acid (R08634, EC 4.2.1.170). Catalysed by 3-isopropylmalate/(R)-2-methylmalate dehydratase large subunit: leuC_1, leuC_2.
2-(6'-Methylthio)hexylmalic acid <=> 3-(6'-Methylthio)hexylmalic acid (R08641, EC 4.2.1.170). Catalysed by 3-isopropylmalate/(R)-2-methylmalate dehydratase large subunit: leuC_1, leuC_2.
2-(7'-Methylthio)heptylmalic acid <=> 3-(7'-Methylthio)heptylmalic acid (R08645, EC 4.2.1.170). Catalysed by 3-isopropylmalate/(R)-2-methylmalate dehydratase large subunit: leuC_1, leuC_2.

Modules complete in this genome
Valine/isoleucine biosynthesis, pyruvate => valine / 2-oxobutanoate => isoleucine (M00019)
Ornithine biosynthesis, glutamate => ornithine (M00028)
Ectoine biosynthesis, aspartate => ectoine (M00033)
Citrate cycle, first carbon oxidation, oxaloacetate => 2-oxoglutarate (M00010)
Citrate cycle, second carbon oxidation, 2-oxoglutarate => oxaloacetate (M00011)
Leucine biosynthesis, 2-oxoisovalerate => 2-oxoisocaproate (M00432)
Pyruvate oxidation, pyruvate => acetyl-CoA (M00307)
